Path2Models BMID000000141881: Polyketide sugar unit biosynthesis
Organism: Brucella abortus biovar 1 (strain 9-941)
1 reaction and 2 genes.
The model assigns no subsystems; reactions are grouped by the KEGG pathway of their KEGG reaction, so a group may be only a fragment of its pathway. Arrows are two-way because the pipeline did not curate directions.

- H2O + dTDP-4-dehydro-6-deoxy-alpha-D-glucose <-> dTDP-alpha-D-glucose in the intracellular. dTDPglucose 4,6-hydro-lyase (EC 4.2.1.46), encoded by BruAb2_0379 or BruAb2_0680. KEGG R06513.